# Cardiolipin Biosynthesis CL(i-16:0/17:0/18:0/a-21:0) (SMP0692107)

Organism: Rattus norvegicus
Category: Metabolite Pathway / Metabolic
Propagated by homology from SMP0237830

## Summary
Cardiolipin (CL) is an important component of the inner mitochondrial membrane where it constitutes about 20% of the total lipid composition. It is essential for the optimal function of numerous enzymes that are involved in mitochondrial energy metabolism (Wikipedia). Cardiolipin biosynthesis occurs mainly in the mitochondria, but there also exists an alternative synthesis route for CDP-diacylglycerol that takes place in the endoplasmic reticulum. This second route may supplement this pathway. All membrane-localized enzymes are coloured dark green in the image. First, dihydroxyacetone phosphate (or glycerone phosphate) from glycolysis is used by the cytosolic enzyme glycerol-3-phosphate dehydrogenase [NAD(+)] to synthesize sn-glycerol 3-phosphate. Second, the mitochondrial outer membrane enzyme glycerol-3-phosphate acyltransferase esterifies an acyl-group to the sn-1 position of sn-glycerol 3-phosphate to form 1-acyl-sn-glycerol 3-phosphate (lysophosphatidic acid or LPA). Third, the enzyme 1-acyl-sn-glycerol-3-phosphate acyltransferase converts LPA into phosphatidic acid (PA or 1,2-diacyl-sn-glycerol 3-phosphate) by esterifying an acyl-group to the sn-2 position of the glycerol backbone. PA is then transferred to the inner mitochondrial membrane to continue cardiolipin synthesis. Fourth, magnesium-dependent phosphatidate cytidylyltransferase catalyzes the conversion of PA into CDP-diacylglycerol. Fifth, CDP-diacylglycerol--glycerol-3-phosphate 3-phosphatidyltransferase synthesizes phosphatidylglycerophosphate (PGP). Sixth, phosphatidylglycerophosphatase and protein-tyrosine phosphatase dephosphorylates PGP to form phosphatidylglycerol (PG). Last, cardiolipin synthase catalyzes the synthesis of cardiolipin by transferring a phosphatidyl group from a second CDP-diacylglycerol to PG. It requires a divalent metal cation cofactor.

## References
PMID 15057822, PMID 22673903, PMID 15489334, PMID 15632090